Glycine, serine, alanine, and threonine metabolism in Kluyvera cryocrescens NBRC 102467
Subsystem of EMBL GEMs Kluyvera cryocrescens NBRC 102467, a genome-scale metabolic model of Kluyvera cryocrescens NBRC 102467. It holds 3 reactions and 3 genes.
The model file names no subsystems; reactions are grouped by the subsystem or pathway that their identifiers have in BiGG, VMH, KEGG or MetaCyc, so a group may be only a fragment of its pathway.

1. Glycine C acetyltransferase  irreversible (GLYATi), EC 2.3.1.37
   L-2-Amino-3-oxobutanoate + Coenzyme A => Acetyl-CoA + Glycine  (cytosol)
   Genes: kbl

2. L-allo-Threonine Aldolase (THRA2i), EC 4.1.2.5
   L-Allo-threonine => Acetaldehyde + Glycine  (cytosol)
   Genes: ltaE or glyA

3. Threonine aldolase (THRAi), EC 4.1.2.5
   L-Threonine => Acetaldehyde + Glycine  (cytosol)
   Genes: ltaE or glyA

Genes: kbl, ltaE, glyA